adipate degradation in an organism or community that the file does not name
Subsystem of TRUNC_050 (petemeng/metagenomics-best-practices), a genome-scale metabolic model of an organism or community that the file does not name. It holds 12 reactions and 5 genes.

reaction | equation | compartment | EC | gene rule | PMID
Succinate:CoA ligase (ADP-forming) | ATP + CoA + Succinate <=> ADP + Phosphate + Succinyl-CoA | cytosol | 6.2.1.5 | (TRUNC_050__k141_13458_22 or TRUNC_050__k141_20443_88) and (TRUNC_050__k141_13458_23 or TRUNC_050__k141_20443_89) | -
Propanoyl-CoA:(acceptor) 2,3-oxidoreductase | 2 H+ + FAD + Propionyl-CoA => Acrylyl-CoA + FADH2 | cytosol | 1.3.8.7 | - | -
Palmitoyl-CoA:oxygen 2-oxidoreductase | H+ + FAD + Palmitoyl-CoA => FADH2 + (2E)-Hexadecenoyl-CoA | cytosol | 1.3.8.7 | TRUNC_050__k141_30242_3 | -
Itaconate:CoA ligase (ADP-forming) | H+ + ATP + CoA + Itaconate <=> ADP + Phosphate + Itaconyl-CoA | cytosol | 6.2.1.5 | (TRUNC_050__k141_13458_22 or TRUNC_050__k141_20443_88) and (TRUNC_050__k141_13458_23 or TRUNC_050__k141_20443_89) | -
Octanoyl-CoA:oxygen 2-oxidoreductase | H+ + FAD + Octanoyl-CoA <=> FADH2 + (2E)-Octenoyl-CoA | cytosol | 1.3.8.7 | TRUNC_050__k141_30242_3 | -
Lauroyl-CoA:(acceptor) 2,3-oxidoreductase | H+ + FAD + Lauroyl-CoA <=> FADH2 + (2E)-Dodecenoyl-CoA | cytosol | 1.3.8.7 | TRUNC_050__k141_30242_3 | -
Tetradecanoyl-CoA:(acceptor) 2,3-oxidoreductase | H+ + FAD + Myristoyl-CoA <=> FADH2 + (2E)-Tetradecenoyl-CoA | cytosol | 1.3.8.7 | TRUNC_050__k141_30242_3 | -
3-Methylbutanoyl-CoA:(acceptor) 2,3-oxidoreductase | H+ + FAD + Isovaleryl-CoA => FADH2 + Dimethylacryloyl-CoA | cytosol | 1.3.8.7 | - | -
Hexanoyl-CoA:(acceptor) 2,3-oxidoreductase | H+ + FAD + Hexanoyl-CoA <=> FADH2 + (2E)-Hexenoyl-CoA | cytosol | 1.3.8.7 | - | -
Decanoyl-CoA:(acceptor) 2,3-oxidoreductase | H+ + FAD + Decanoyl-CoA <=> FADH2 + (2E)-Decenoyl-CoA | cytosol | 1.3.8.7 | TRUNC_050__k141_30242_3 | -
Propanoyl-CoA:(acceptor) 2,3-oxidoreductase | 2 H+ + Propionyl-CoA + Electron-transferring flavoprotein => Acrylyl-CoA + Reduced electron-transferring flavoprotein | cytosol | 1.3.8.7 | TRUNC_050__k141_30242_3 | -
acyl-CoA dehydrogenase (octadecanoyl-CoA) | 2 H+ + FAD + strcoa => FADH2 + (2E)-Octadecenoyl-CoA | cytosol | 1.3.8.7 | TRUNC_050__k141_30242_3 | -